Tryptophan metabolism in Homo sapiens
Subsystem of blankName (QuantitativeBiology/ai-hackathon-humangem), a genome-scale metabolic model of Homo sapiens. It holds 17 reactions and 21 genes.

reaction | equation | compartment | EC | gene rule | PMID
(S)-3-hydroxybutanoyl-CoA hydro-lyase | crotonyl-CoA + H2O -> (S)-3-hydroxybutyryl-CoA | mitochondria | 4.2.1.17 | ECHS1 | 1735445, 8012501, 8188243, 13295248
(S)-3-Hydroxybutanoyl-CoA:NAD+ oxidoreductase | (S)-3-hydroxybutyryl-CoA + NAD+ -> acetoacetyl-CoA + H+ + NADH | mitochondria | 1.1.1.35, 1.1.1.211 | HSD17B10 and HADHA and HADH | 10231530, 10329704, 1651711, 1735445, 6773478, 7150615, 8188243, 8687463, 9553139, 8687463, 10231530
acetyl-CoA:acetyl-CoA C-acetyltransferase | acetoacetyl-CoA + CoA <-> 2 acetyl-CoA | mitochondria | 2.3.1.9 | ACAT1 | 10064897, 10806397, 1121274, 11330060, 15733928, 1679347, 16927236, 17236799, 1735445, 1979337, 3194209, 6131897, 6378901, 7911016, 8241273, 3709573
MAR04250 | 2-amino-3-carboxymuconate semialdehyde -> H+ + H2O + quinolinate | cytosol | - | - | -
MAR08091 | 3-hydroxy-L-kynurenine + H+ -> 3-hydroxykynurenamine + CO2 | cytosol | 4.1.1.28 | DDC | -
3-Hydroxykynurenamine:oxygen oxidoreductase(deaminating)(flavin-containing) | 3-hydroxykynurenamine + O2 -> 4,8-dihydroxyquinoline + H+ + H2O2 + NH3 | cytosol | 1.4.3.4 | MAOB or MAOA | -
Indole-3-acetaldehyde:NAD+ oxidoreductase | H2O + indole-3-acetaldehyde + NAD+ -> 2 H+ + indoleacetate + NADH | mitochondria | 1.2.1.4, 1.2.1.5 | ALDH2 or ALDH1B1 or ALDH7A1 | -
MAR08566 | H+ + melatonin + NADPH + O2 -> 6-hydroxymelatonin + H2O + NADP+ | cytosol | 1.14.14.1 | CYP1B1 or CYP1A1 or CYP1A2 or CYP2C19 | -
MAR03119 | H2O + melatonin <-> 6-hydroxymelatonin + 2 H+ | cytosol | 3.4.21.59 | - | 12044950
Kynurenine-Oxoglutarate Transaminase | AKG + kynurenine -> glutamate + H2O + 4-hydroxy-2-quinolinecarboxylic acid | mitochondria | 2.6.1.7 | AADAT or KYAT3 | 10756023
Kynurenine-Oxoglutarate Transaminase | AKG + 3-hydroxy-L-kynurenine <-> glutamate + H2O + xanthurenate | mitochondria | 2.6.1.7 | AADAT | 10559215, 8908429
Alcohol Dehydrogenase | NADP+ + 5-hydroxytryptophol <-> H+ + NADPH + 5-hydroxyindoleacetaldehyde | mitochondria | 1.1.1.1 | ADHFE1 | 10336614
5-Hydroxyindoleacetaldehyde:NAD+ Oxidoreductase, Mitochondrial | H2O + NAD+ + 5-hydroxyindoleacetaldehyde -> 2 H+ + NADH + 5-hydroxyindoleacetate | mitochondria | 1.5.1.12 | ALDH2 or ALDH1B1 | 11306106
MAR03120 | 4 H+ + 3 melatonin + 4 O2- -> 3 formyl-N-acetyl-5-methoxykynurenamine + 2 H2O | cytosol | 2.5.1.18 | - | 12044950
Glutathione Transferase | GSH + 3-hydroxykynurenine-O-beta-D-glucoside <-> H2O + glutathionyl-3-hydroxykynurenine glucoside | mitochondria | 2.5.1.18 | MGST1 or GSTZ1 or GSTK1 | 10409626
MAR03168 | H2O + melatonin <-> H+ + melatonin radical | cytosol | 3.4.15.1 | - | 12044950
MAR03255 | melatonin radical -> cyclic-3-hydroxymelatonin + H+ | cytosol | - | - | 12044950